Lysine degradation - Mycobacterium sp. JLS
KEGG pathway mjl00310
Organism: Mycobacterium sp. JLS (Prokaryotes > Bacteria > Actinomycetota > Mycobacterium)
Derived from the reference map by orthology, which does not show that the pathway is active here.
Class: Metabolism > Amino acid metabolism

Reactions
- 5-Aminopentanoate <=> 5-Oxopentanoate. 5-Aminopentanoate + 2-Oxoglutarate <=> 5-Oxopentanoate + L-Glutamate (R02274, EC 2.6.1.48). Catalysed by 4-aminobutyrate aminotransferase / (S)-3-amino-2-methylpropionate transaminase / 5-aminovalerate transaminase: Mjls_2313.
- 5-Oxopentanoate <=> Glutarate. 5-Oxopentanoate + NAD+ + H2O <=> Glutarate + NADH + H+ (R02401, EC 1.2.1.20). Catalysed by succinate-semialdehyde dehydrogenase / glutarate-semialdehyde dehydrogenase: Mjls_4713.
- Glutaryl-CoA => Crotonoyl-CoA. Glutaryl-CoA + Electron-transferring flavoprotein <=> Crotonoyl-CoA + Reduced electron-transferring flavoprotein + CO2 (R02488, EC 1.3.8.6). Catalysed by glutaryl-CoA dehydrogenase: Mjls_4378.
- Crotonoyl-CoA => (S)-3-Hydroxybutanoyl-CoA. (S)-3-Hydroxybutanoyl-CoA <=> Crotonoyl-CoA + H2O (R03026, EC 4.2.1.17). Catalysed by enoyl-CoA hydratase: Mjls_4387, Mjls_3628, Mjls_2482, Mjls_1839; 3-hydroxyacyl-CoA dehydrogenase / enoyl-CoA hydratase / 3-hydroxybutyryl-CoA epimerase: Mjls_4875.
- (S)-3-Hydroxybutanoyl-CoA <=> Acetoacetyl-CoA. (S)-3-Hydroxybutanoyl-CoA + NAD+ <=> Acetoacetyl-CoA + NADH + H+ (R01975, EC 1.1.1.35). Catalysed by 3-hydroxyacyl-CoA dehydrogenase / enoyl-CoA hydratase / 3-hydroxybutyryl-CoA epimerase: Mjls_4875.
- Acetoacetyl-CoA => Acetyl-CoA. 2 Acetyl-CoA <=> CoA + Acetoacetyl-CoA (R00238, EC 2.3.1.9). Catalysed by acetyl-CoA C-acetyltransferase: Mjls_4705, Mjls_4876, Mjls_3119, Mjls_3235, Mjls_3850, Mjls_4383, Mjls_2819, Mjls_1739, Mjls_5063, Mjls_5075, Mjls_5018, Mjls_0231, Mjls_4151, Mjls_1761.
- L-2-Aminoadipate 6-semialdehyde <=> L-2-Aminoadipate (R13037). Catalysed by L-aminoadipate-semialdehyde dehydrogenase: Mjls_1297.
- Enzyme N6-(dihydrolipoyl)lysine => Enzyme N6-(lipoyl)lysine. Enzyme N6-(dihydrolipoyl)lysine + NAD+ <=> Enzyme N6-(lipoyl)lysine + NADH + H+ (R07618, EC 1.8.1.4). Catalysed by dihydrolipoyl dehydrogenase: Mjls_0624.
- 4-Trimethylammoniobutanal => 4-Trimethylammoniobutanoate. 4-Trimethylammoniobutanal + NAD+ + H2O <=> 4-Trimethylammoniobutanoate + NADH + H+ (R03283, EC 1.2.1.3). Catalysed by aldehyde dehydrogenase (NAD+): Mjls_0080, Mjls_4776, Mjls_4961, Mjls_0207, Mjls_2580, Mjls_1989, Mjls_1763, Mjls_0298, Mjls_3689, Mjls_4040, Mjls_4144.
